Arginine and proline metabolism in Komagataella phaffii GS115
Subsystem of P. pastoris model iMT1026 v3 (bcoltman/Kphaffii_NearZero), a genome-scale metabolic model of Komagataella phaffii GS115. It holds 6 reactions and 4 genes.

reaction | equation | compartment | EC | gene rule | PMID
ACODA: acetylornithine deacetylase | H2O + N-Acetylornithine => Acetate + Ornithine | cytosol | 3.5.1.14 | PAS_chr1-1_0129 | - Closed in the default model.
DDPGA: 2-dehydro-3-deoxy-phosphogluconate aldolase | 4-Hydroxy-2-oxoglutarate => Pyruvate + Glyoxylate | cytosol | 4.1.3.16 | - | -
P5CRm: pyrroline-5-carboxylate reductase (m) | 2 H+ + NADH + 1-Pyrroline-5-carboxylate => NAD+ + L-Proline | cytosol | 1.5.1.2 | PAS_chr4_0398 | -
PROAKGOX1r: L-Proline,2-oxoglutarate:oxygen oxidoreductase (4-hydroxylating) (ER) | 2-Oxoglutarate + Oxygen + L-Proline <=> CO2 + Succinate + trans-4-Hydroxy-L-proline | cytosol | 1.14.11.2 | - | -
PUTA3: puta3 | H2O + NAD+ + L-Glutamate 5-semialdehyde <=> 2 H+ + NADH + L-Glutamate | mitochondria | 1.5.1.12 | PAS_chr2-1_0853 or PAS_chr4_0254 | -
G5SADsm: L-glutamate 5-semialdehyde dehydratase (spontaneous) | L-Glutamate 5-semialdehyde <=> H2O + H+ + 1-Pyrroline-5-carboxylate | mitochondria | - | - | -

Genes: PAS_chr1-1_0129, PAS_chr4_0398, PAS_chr2-1_0853, PAS_chr4_0254